A KEGG organism pathway
Organism: Parageobacillus thermoglucosidasius DSM 2542 (Prokaryotes > Bacteria > Bacilli > Parageobacillus)
Genes are placed on KEGG's reference pathway by orthology. The organism may not use every step.

## Interactions and regulation (reference wiring, genes placed by orthology)
- AOT13_17270 [iscS]/AOT13_17440 [iscS]/AOT13_18305 [iscS] activates AOT13_14110 [TST].
- AOT13_17270 [iscS]/AOT13_17440 [iscS]/AOT13_18305 [iscS] activates AOT13_18300 [thiI].
- AOT13_18300 [thiI] binds AOT13_06610 [thiF].

## Genes
- AOT13_17265: thiouridylase [K00566; EC 2.8.1.13]
- AOT13_18855: thiouridylase [K00566; EC 2.8.1.13]
- AOT13_14110: 3-mercaptopyruvate sulfurtransferase [K01011; EC 2.8.1.1, 2.8.1.2]
- AOT13_06610: thiamine biosynthesis protein MoeB [K03148; EC 2.7.7.73]
- AOT13_18300: thiamine biosynthesis protein ThiI [K03151; EC 2.8.1.4]
- AOT13_07240: molybdenum cofactor biosynthesis protein MoaE [K03635; EC 2.8.1.12]
- AOT13_04535: molybdenum cofactor biosynthesis protein C [K03637; EC 4.6.1.17]
- AOT13_18240: molybdenum cofactor biosynthesis protein B [K03638; EC 2.7.7.75]
- AOT13_07215: cyclic pyranopterin phosphate synthase MoaA [K03639; EC 4.1.99.22]
- AOT13_17270: cysteine desulfurase [K04487; EC 2.8.1.7]
- AOT13_17440: cysteine desulfurase [K04487; EC 2.8.1.7]
- AOT13_18305: cysteine desulfurase [K04487; EC 2.8.1.7]

Name of this pathway: Sulfur relay system - Parageobacillus thermoglucosidasius DSM 2542
KEGG pathway ptl04122
Class: Genetic Information Processing > Folding, sorting and degradation
